Pathway: Biotin metabolism - Alteromonas australica DE170
KEGG pathway aaus00780
Organism: Alteromonas australica DE170 (Prokaryotes > Bacteria > other Gammaproteobacteria > Alteromonas)
Derived from the reference map by orthology, which does not show that the pathway is active here.
Class: Metabolism > Metabolism of cofactors and vitamins

Biotin biosynthesis, pimeloyl-ACP/CoA => biotin (module M00123, complete in this genome):
1) Pimeloyl-[acyl-carrier protein] => 8-Amino-7-oxononanoate. Pimeloyl-[acyl-carrier protein] + L-Alanine <=> 8-Amino-7-oxononanoate + Acyl-carrier protein + CO2 (R10124, EC 2.3.1.47). Catalysed by 8-amino-7-oxononanoate synthase: EP12_07150.
2) New starting compound: Pimeloyl-CoA => 8-Amino-7-oxononanoate. Pimeloyl-CoA + L-Alanine <=> 8-Amino-7-oxononanoate + CoA + CO2 (R03210, EC 2.3.1.47). Catalysed by 8-amino-7-oxononanoate synthase: EP12_07150.
3) 8-Amino-7-oxononanoate => 7,8-Diaminononanoate. S-Adenosyl-L-methionine + 8-Amino-7-oxononanoate <=> S-Adenosyl-4-methylthio-2-oxobutanoate + 7,8-Diaminononanoate (R03231, EC 2.6.1.62). Catalysed by adenosylmethionine---8-amino-7-oxononanoate aminotransferase: EP12_07140.
4) 7,8-Diaminononanoate => Dethiobiotin. ATP + 7,8-Diaminononanoate + CO2 <=> ADP + Orthophosphate + Dethiobiotin (R03182, EC 6.3.3.3). Catalysed by dethiobiotin synthetase: EP12_07160.
5) Dethiobiotin => Biotin. Dethiobiotin + Sulfur donor + 2 S-Adenosyl-L-methionine + 2 e- + 2 H+ <=> Biotin + 2 L-Methionine + 2 5'-Deoxyadenosine (R01078, EC 2.8.1.6). Catalysed by biotin synthase: EP12_07145.

Pimeloyl-ACP biosynthesis, BioC-BioH pathway, malonyl-ACP => pimeloyl-ACP (module M00572, partly present):
1) Malonyl-[acyl-carrier protein] => Malonyl-[acp] methyl ester. Reaction R09543. No gene is listed for this step.
2) Malonyl-[acp] methyl ester => 3-Ketoglutaryl-[acp] methyl ester. Malonyl-[acp] methyl ester + Malonyl-[acyl-carrier protein] <=> 3-Ketoglutaryl-[acp] methyl ester + CO2 + Acyl-carrier protein (R10115, EC 2.3.1.179, 2.3.1.41). Catalysed by 3-oxoacyl-[acyl-carrier-protein] synthase I: EP12_12635; 3-oxoacyl-[acyl-carrier-protein] synthase II: EP12_08750.
3) 3-Ketoglutaryl-[acp] methyl ester => 3-Hydroxyglutaryl-[acp] methyl ester. 3-Ketoglutaryl-[acp] methyl ester + NADPH + H+ <=> 3-Hydroxyglutaryl-[acp] methyl ester + NADP+ (R10116, EC 1.1.1.100). Catalysed by 3-oxoacyl-[acyl-carrier protein] reductase: fabG (EP12_08740), EP12_16270, EP12_05130.
4) 3-Hydroxyglutaryl-[acp] methyl ester => Enoylglutaryl-[acp] methyl ester. 3-Hydroxyglutaryl-[acp] methyl ester <=> Enoylglutaryl-[acp] methyl ester + H2O (R10117, EC 4.2.1.59). Catalysed by 3-hydroxyacyl-[acyl-carrier-protein] dehydratase: EP12_04880.
5) Enoylglutaryl-[acp] methyl ester => Glutaryl-[acp] methyl ester. Reaction R10118. No gene is listed for this step.
6) Glutaryl-[acp] methyl ester => 3-Ketopimeloyl-[acp] methyl ester. Glutaryl-[acp] methyl ester + Malonyl-[acyl-carrier protein] <=> 3-Ketopimeloyl-[acp] methyl ester + CO2 + Acyl-carrier protein (R10119, EC 2.3.1.179, 2.3.1.41). Catalysed by 3-oxoacyl-[acyl-carrier-protein] synthase I: EP12_12635; 3-oxoacyl-[acyl-carrier-protein] synthase II: EP12_08750.
7) 3-Ketopimeloyl-[acp] methyl ester => 3-Hydroxypimeloyl-[acp] methyl ester. 3-Ketopimeloyl-[acp] methyl ester + NADPH + H+ <=> 3-Hydroxypimeloyl-[acp] methyl ester + NADP+ (R10120, EC 1.1.1.100). Catalysed by 3-oxoacyl-[acyl-carrier protein] reductase: fabG, EP12_16270, EP12_05130.
8) 3-Hydroxypimeloyl-[acp] methyl ester => Enoylpimeloyl-[acp] methyl ester. 3-Hydroxypimeloyl-[acp] methyl ester <=> Enoylpimeloyl-[acp] methyl ester + H2O (R10121, EC 4.2.1.59). Catalysed by 3-hydroxyacyl-[acyl-carrier-protein] dehydratase: EP12_04880.
9) Enoylpimeloyl-[acp] methyl ester => Pimeloyl-[acyl-carrier protein] methyl ester. Reaction R10122. No gene is listed for this step.
10) Pimeloyl-[acyl-carrier protein] methyl ester => Pimeloyl-[acyl-carrier protein]. Reaction R09725. No gene is listed for this step.

Further reactions:
- 8-Amino-7-(carboxyamino)nonanoate => Dethiobiotin. 8-Amino-7-(carboxyamino)nonanoate + ATP <=> Dethiobiotin + ADP + Orthophosphate (R12934, EC 6.3.3.3). Catalysed by dethiobiotin synthetase: EP12_07160.

Modules complete in this genome:
- Biotin biosynthesis, pimeloyl-ACP/CoA => biotin (M00123)
